# De Novo Triacylglycerol Biosynthesis TG(20:0/20:5(5Z,8Z,11Z,14Z,17Z)/22:6(4Z,7Z,10Z,13Z,16Z,19Z)) (SMP0076287, PW077303)

Organism: Bos taurus
Category: Metabolic

## Reactions
1. NADH + Dihydroxyacetone phosphate + Hydrogen Ion => NAD + Glycerol 3-phosphate; catalyst: Glycerol-3-phosphate dehydrogenase [NAD(+)], cytoplasmic (GPD1)
2. Eicosanoyl-CoA + Glycerol 3-phosphate => Coenzyme A + LPA(20:0/0:0); catalyst: Dihydroxyacetone phosphate acyltransferase (GNPAT)
3. Transport: LPA(20:0/0:0) [Mitochondrial Outer Membrane] => LPA(20:0/0:0) [Endoplasmic Reticulum Membrane]
4. LPA(20:0/0:0) + Eicosapentaenoyl-CoA => Coenzyme A + PA(20:0/20:5(5Z,8Z,11Z,14Z,17Z)); catalyst: 1-acyl-sn-glycerol-3-phosphate acyltransferase alpha (AGPAT1)
5. Water + PA(20:0/20:5(5Z,8Z,11Z,14Z,17Z)) => Phosphate + DG(20:0/20:5(5Z,8Z,11Z,14Z,17Z)/0:0); catalyst: Lipin 1 (LPIN1)
6. Docosahexaenoyl-CoA + DG(20:0/20:5(5Z,8Z,11Z,14Z,17Z)/0:0) => Coenzyme A + TG(20:0/20:5(5Z,8Z,11Z,14Z,17Z)/22:6(4Z,7Z,10Z,13Z,16Z,19Z)); catalyst: Diacylglycerol O-acyltransferase 1 (DGAT1)

## Linked pathways
Glycolysis via Dihydroxyacetone phosphate

## Proteins
Glycerol-3-phosphate dehydrogenase [NAD(+)], cytoplasmic (GPD1, Q5EA88); Dihydroxyacetone phosphate acyltransferase (GNPAT, A4IF87); Lipin 1 (LPIN1, E1BPE8); Diacylglycerol O-acyltransferase 1 (DGAT1, Q8MK44); 1-acyl-sn-glycerol-3-phosphate acyltransferase alpha (AGPAT1, Q95JH2)

## Metabolites
Coenzyme A; DG(20:0/20:5(5Z,8Z,11Z,14Z,17Z)/0:0); Dihydroxyacetone phosphate; Docosahexaenoyl-CoA; Eicosanoyl-CoA; Eicosapentaenoyl-CoA; Glycerol 3-phosphate; Hydrogen Ion; LPA(20:0/0:0); NAD; NADH; PA(20:0/20:5(5Z,8Z,11Z,14Z,17Z)); Phosphate; TG(20:0/20:5(5Z,8Z,11Z,14Z,17Z)/22:6(4Z,7Z,10Z,13Z,16Z,19Z)); Water

## Summary
A triglyceride (TG, triacylglycerol, TAG, or triacylglyceride) is an ester derived from glycerol and three fatty acids. Triglycerides are the main constituents of body fat in humans and other animals, as well as vegetable fat. They are also present in the blood to enable the bidirectional transference of adipose fat and blood glucose from the liver, and are a major component of human skin oils (Wikipedia). De novo biosynthesis of triglycerides is also known as the phosphatidic acid pathway, and it is mainly associated with the liver and adipose tissue. All membrane-localized enzymes are coloured dark green in the image. First, dihydroxyacetone phosphate (or glycerone phosphate) from glycolysis is used by the cytosolic enzyme glycerol-3-phosphate dehydrogenase [NAD(+)] to synthesize sn-glycerol 3-phosphate. Second, the mitochondrial outer membrane enzyme glycerol-3-phosphate acyltransferase esterifies an acyl-group to the sn-1 position of sn-glycerol 3-phosphate to form 1-acyl-sn-glycerol 3-phosphate (lysophosphatidic acid or LPA). The next three steps are localized to the endoplasmic reticulum membrane. The enzyme 1-acyl-sn-glycerol-3-phosphate acyltransferase converts LPA into phosphatidic acid (1,2-diacyl-sn-glycerol 3-phosphate) by esterifying an acyl-group to the sn-2 position of the glycerol backbone. Next, magnesium-dependent phosphatidate phosphatase catalyzes the conversion of phosphatidic acid into diacylglycerol. Last, the enzyme diacylglycerol O-acyltransferase synthesizes triacylglycerol from diacylglycerol and a fatty acyl-CoA.